One subsystem of AGORA2 Bacteroides nov ERR2221375, a genome-scale metabolic model of Bacteroides nov ERR2221375, version 2.01: 10 reactions and 8 genes.

reaction | equation | compartment | EC | gene rule | PMID
acyl-carrier protein synthase | apoprotein + CoA -> acyl carrier protein + H+ + adenosine 3,5-bismonophosphate(4-) | cytosol | 2.7.8.7 | - | -
3-methyl-2-oxobutanoate hydroxymethyltransferase | 3-methyl-2-oxobutanoate + H2O + 5,10-Methylenetetrahydrofolate -> 2-Dehydropantoate + 5,6,7,8-Tetrahydrofolate | cytosol | 2.1.2.11 | ERR2221375.contigs.RAST.CDS.1337 | -
2 dehydropantoate 2 reductase | 2-Dehydropantoate + H+ + NADPH <-> NADP+ + (R)-Pantoate | cytosol | 1.1.1.169 | ERR2221375.contigs.RAST.CDS.1274 or ERR2221375.contigs.RAST.CDS.371 | -
pantothenate synthase | beta-alanine + ATP + (R)-Pantoate -> AMP + H+ + (R)-Pantothenate + Diphosphate | cytosol | 6.3.2.1 | ERR2221375.contigs.RAST.CDS.3285 | -
Pantothenate Kinase | ATP + (R)-Pantothenate -> D-4-Phosphopantothenate + ADP + H+ | cytosol | 2.7.1.33 | ERR2221375.contigs.RAST.CDS.3372 | -
Phosphopantothenate-Cysteine Ligase | D-4-Phosphopantothenate + ATP + L-cysteine -> N-((R)-4-Phosphopantothenoyl)-L-cysteine + AMP + H+ + Diphosphate | cytosol | 6.3.2.-, 6.3.2.5 | ERR2221375.contigs.RAST.CDS.3802 | -
Phosphopantothenoylcysteine Decarboxylase | N-((R)-4-Phosphopantothenoyl)-L-cysteine + H+ -> CO2 + Pantetheine 4-phosphate | cytosol | 4.1.1.36 | ERR2221375.contigs.RAST.CDS.3802 and ERR2221375.contigs.RAST.CDS.3802 | -
Phosphopantetheine Adenylyltransferase (Ec 2.7.7.3) | ATP + H+ + Pantetheine 4-phosphate -> Dephospho-CoA + Diphosphate | cytosol | - | ERR2221375.contigs.RAST.CDS.1648 | -
Dephospho Coenzyme A Kinase | ATP + Dephospho-CoA -> ADP + CoA + H+ | cytosol | 2.7.1.24 | ERR2221375.contigs.RAST.CDS.3564 | -
(R)-4-Phosphopantothenate:L-Cysteine Ligase Ec:6.3.2.5 | D-4-Phosphopantothenate + CTP + L-cysteine -> N-((R)-4-Phosphopantothenoyl)-L-cysteine + CMP + H+ + Diphosphate | cytosol | 6.3.2.5 | ERR2221375.contigs.RAST.CDS.3802 | -

Subsystem: CoA synthesis